Pyruvate metabolism in Anabaena cylindrica PCC 7122
Subsystem of KBase model GCF_000317695.1, a genome-scale metabolic model of Anabaena cylindrica PCC 7122. It holds 8 reactions and 10 genes.
The model file names no subsystems; reactions are grouped by the subsystem or pathway that their identifiers have in BiGG, VMH, KEGG or MetaCyc, so a group may be only a fragment of its pathway.

reaction | equation | compartment | EC | gene rule | PMID
rxn00251_c0: phosphate:oxaloacetate carboxy-lyase (adding phosphate;phosphoenolpyruvate-forming) | Phosphate + Oxaloacetate + H+ ⇌ H2O + CO2 + Phosphoenolpyruvate | cytosol | 4.1.1.31 | ANACY_RS04735 | -
rxn00227_c0: Acetyl phosphate phosphohydrolase | H2O + Acetylphosphate → Phosphate + Acetate + H+ | cytosol | 3.6.1.7 | ANACY_RS21385 | -
rxn00161_c0: (S)-Malate:NADP+ oxidoreductase(oxaloacetate-decarboxylating) | NADP + L-Malate → NADPH + CO2 + Pyruvate | cytosol | 1.1.1.40 | ANACY_RS04695 | -
rxn00146_c0: (R)-Lactate:ferricytochrome-c 2-oxidoreductase | 2 Cytochrome c3+ + D-Lactate ⇌ Pyruvate + 2 H+ + 2 Cytochrome c2+ | cytosol | 1.1.2.4 | ANACY_RS11450 | -
rxn00147_c0: ATP:pyruvate,water phosphotransferase | H2O + ATP + Pyruvate → Phosphate + AMP + Phosphoenolpyruvate + 3 H+ | cytosol | 2.7.9.2 | ANACY_RS14390 and ANACY_RS20790 | -
rxn00500_c0: (R)-Lactate:NAD+ oxidoreductase | NAD + D-Lactate ⇌ NADH + Pyruvate + H+ | cytosol | 1.1.1.28 | ANACY_RS11450 | -
rxn01274_c0: (R)-S-Lactoylglutathione hydrolase | H2O + (R)-S-Lactoylglutathione → GSH + H+ + D-Lactate | cytosol | 3.1.2.6 | ANACY_RS12140 and ANACY_RS16980 | -
rxn01834_c0: (R)-S-Lactoylglutathione methylglyoxal-lyase (isomerizing) | (R)-S-Lactoylglutathione ⇌ GSH + 2-Oxopropanal | cytosol | 4.4.1.5 | ANACY_RS24860 and ANACY_RS13710 | -